A KEGG organism pathway
Organism: Kitasatospora cathayae (Prokaryotes > Bacteria > Actinomycetota > Kitasatospora)
Derived from the reference map by orthology, which does not show that the pathway is active here.
Only part of this genome's gene assignments is listed here.

Reaction sequence 1
1) alpha-D-Glucose => alpha-D-Glucose 6-phosphate. ATP + alpha-D-Glucose <=> ADP + alpha-D-Glucose 6-phosphate (R01786, EC 2.7.1.2). Catalysed by glucokinase: O1G21_33455.
2) alpha-D-Glucose 6-phosphate => D-Glucose 1-phosphate. D-Glucose 1-phosphate <=> alpha-D-Glucose 6-phosphate (R00959, EC 5.4.2.2). Catalysed by phosphoglucomutase: pgm (O1G21_37290).
3) D-Glucose 1-phosphate => UDP-glucose. UTP + D-Glucose 1-phosphate <=> Diphosphate + UDP-glucose (R00289, EC 2.7.7.9). Catalysed by UTP--glucose-1-phosphate uridylyltransferase: galU (O1G21_16780).

Reaction sequence 2 (genes listed for only part of it)
1) D-Fructose 6-phosphate => D-Glucosamine 6-phosphate. Reaction R00768.
2) D-Glucosamine 6-phosphate => alpha-D-Glucosamine 1-phosphate. alpha-D-Glucosamine 1-phosphate <=> D-Glucosamine 6-phosphate (R02060, EC 5.4.2.10). Catalysed by phosphoglucosamine mutase: glmM (O1G21_23000).
3) alpha-D-Glucosamine 1-phosphate => N-Acetyl-alpha-D-glucosamine 1-phosphate. Acetyl-CoA + alpha-D-Glucosamine 1-phosphate <=> CoA + N-Acetyl-alpha-D-glucosamine 1-phosphate (R05332, EC 2.3.1.157). Catalysed by bifunctional UDP-N-acetylglucosamine pyrophosphorylase / glucosamine-1-phosphate N-acetyltransferase: glmU (O1G21_16550).
4) N-Acetyl-alpha-D-glucosamine 1-phosphate => UDP-N-acetyl-alpha-D-glucosamine. UTP + N-Acetyl-alpha-D-glucosamine 1-phosphate <=> Diphosphate + UDP-N-acetyl-alpha-D-glucosamine (R00416, EC 2.7.7.23). Catalysed by bifunctional UDP-N-acetylglucosamine pyrophosphorylase / glucosamine-1-phosphate N-acetyltransferase: glmU.

Reaction sequence 3
1) alpha-D-Galactose => alpha-D-Galactose 1-phosphate. ATP + alpha-D-Galactose <=> ADP + alpha-D-Galactose 1-phosphate (R01092, EC 2.7.1.6). Catalysed by galactokinase: galK (O1G21_36330).
2) alpha-D-Galactose 1-phosphate => UDP-alpha-D-galactose. UDP-glucose + alpha-D-Galactose 1-phosphate <=> D-Glucose 1-phosphate + UDP-alpha-D-galactose (R00955, EC 2.7.7.12). Catalysed by UDPglucose--hexose-1-phosphate uridylyltransferase: galT (O1G21_36325).

Reaction sequence 4 (genes listed for only part of it)
1) D-Glucose 1-phosphate => dTDP-glucose. dTTP + D-Glucose 1-phosphate <=> Diphosphate + dTDP-glucose (R02328, EC 2.7.7.24). Catalysed by glucose-1-phosphate thymidylyltransferase: rfbA (O1G21_27150).
2) dTDP-glucose => dTDP-4-oxo-6-deoxy-D-glucose. Reaction R06513.
3) dTDP-4-oxo-6-deoxy-D-glucose <=> dTDP-4-dehydro-beta-L-rhamnose (R06514, EC 5.1.3.13). Catalysed by dTDP-4-dehydrorhamnose 3,5-epimerase: O1G21_06035.
4) dTDP-4-dehydro-beta-L-rhamnose => dTDP-L-rhamnose. Reaction R02777.

Reaction sequence 5 (genes listed for only part of it)
1) D-Fructose 6-phosphate <=> D-Mannose 6-phosphate. D-Mannose 6-phosphate <=> D-Fructose 6-phosphate (R00772, EC 5.3.1.8). Catalysed by mannose-6-phosphate isomerase: manA (O1G21_19930).
2) D-Mannose 6-phosphate <=> D-Mannose 1-phosphate (R01818, EC 5.4.2.8). Catalysed by phosphomannomutase: O1G21_23890.
3) D-Mannose 1-phosphate => GDP-mannose. Reaction R00885.

Reaction sequence 6 (genes listed for only part of it)
1) D-Fructose 6-phosphate <=> D-Mannose 6-phosphate. Reaction R00772 (manA), as in step 1 of reaction sequence 5.
2) D-Mannose 6-phosphate => D-Mannose 1-phosphate. Reaction R01818 (O1G21_23890), as in step 2 of reaction sequence 5.
3) D-Mannose 1-phosphate => GDP-mannose. Reaction R00885.
4) GDP-mannose => GDP-4-dehydro-6-deoxy-D-mannose. GDP-mannose <=> GDP-4-dehydro-6-deoxy-D-mannose + H2O (R00888, EC 4.2.1.47). Catalysed by GDPmannose 4,6-dehydratase: O1G21_33900.
5) GDP-4-dehydro-6-deoxy-D-mannose => GDP-4-amino-4,6-dideoxy-alpha-D-mannose. GDP-4-amino-4,6-dideoxy-alpha-D-mannose + 2-Oxoglutarate <=> GDP-4-dehydro-6-deoxy-D-mannose + L-Glutamate (R10460, EC 2.6.1.102). Catalysed by perosamine synthetase: O1G21_33995.

Further reactions
- dTDP-6-deoxy-beta-L-talose <=> dTDP-L-rhamnose (R10279, EC 5.1.3.25). Catalysed by dTDP-L-rhamnose 4-epimerase: O1G21_02565.
- alpha-D-Glucose 6-phosphate <=> D-Fructose 6-phosphate (R13199, EC 5.3.1.9). Catalysed by glucose-6-phosphate isomerase: pgi (O1G21_24875).

Name of this pathway: Biosynthesis of nucleotide sugars - Kitasatospora cathayae
KEGG pathway kch01250
Class: Pathway map

Modules complete in this genome
- UDP-Glc biosynthesis, Glc => UDP-Glc (M00549)
- UDP-Gal biosynthesis, Gal => UDP-Gal (M00554)
- dTDP-L-Rha biosynthesis, Glc-1P => dTDP-L-Rha (M00793)
- UDP-GlcNAc biosynthesis, prokaryotes, Fru-6P => UDP-GlcNAc (M00909)
- UDP-MurNAc biosynthesis, Fru-6P => UDP-MurNAc (M00995)
- GDP-Man biosynthesis, Fru-6P => GDP-Man (M01000)
